Vitamin B6 metabolism in Corynebacterium matruchotii ATCC 14266
Subsystem of AGORA2 Corynebacterium matruchotii ATCC 14266, a genome-scale metabolic model of Corynebacterium matruchotii ATCC 14266, version 2.01. It holds 7 reactions and 5 genes.

reaction | equation | compartment | EC | gene rule | PMID
Erythrose 4-phosphate dehydrogenase | D-Erythrose 4-phosphate + H2O + NAD+ <=> 4-Phospho-D-erythronate + 2 H+ + NADH | cytosol | 1.2.1.72 | gap [HMPREF0299_RS05880] | -
Pyridoxine biosynthesis glutamine amidotransferase | Glyceraldehyde 3-phosphate + L-glutamine + D-ribulose 5-phosphate(2-) => L-glutamate + 3 H2O + H+ + phosphate + Pyridoxal 5-phosphate | cytosol | 2.4.2.- | pdxS [HMPREF0299_RS10075] | -
O-Phospho-4-hydroxy-L-threonine:2-oxoglutarate aminotransferase | L-glutamate + 2-Oxo-3-hydroxy-4-phosphobutanoate <=> 2-Oxoglutarate + O-Phospho-4-hydroxy-L-threonine | cytosol | 2.6.1.52 | serC [HMPREF0299_RS12505] | -
4-Hydroxy-L-threonine synthase | H2O + O-Phospho-4-hydroxy-L-threonine => 4-Hydroxy-L-threonine + phosphate | cytosol | 4.2.3.1 | thrC [HMPREF0299_RS07865] | -
Pyridoxamine Kinase | ATP + Pyridoxamine => ADP + H+ + Pyridoxamine 5-phosphate | cytosol | 2.7.1.35 | pdxY [HMPREF0299_RS08190] | -
Pyridoxal Kinase | ATP + Pyridoxal => ADP + H+ + Pyridoxal 5-phosphate | cytosol | 2.7.1.35 | pdxY [HMPREF0299_RS08190] | -
Pyridoxine Kinase | ATP + Pyridoxine => ADP + H+ + Pyridoxine 5-phosphate | cytosol | 2.7.1.35 | pdxY [HMPREF0299_RS08190] | -